One subsystem of Path2Models BMID000000141143, a genome-scale metabolic model of Salmonella typhimurium (strain LT2 / SGSC1412 / ATCC 700720): 51 reactions and 88 genes.
The model assigns no subsystems; reactions are grouped by the KEGG pathway of their KEGG reaction, so a group may be only a fragment of its pathway. Arrows are two-way because the pipeline did not curate directions.

reaction | equation | compartment | EC | gene rule | PMID
GDP-L-fucose:NADP+ 4-oxidoreductase (3,5-epimerizing) | H(+) + GDP-4-dehydro-6-deoxy-alpha-D-mannose(2-) + NADPH ⇌ GDP-beta-L-fucose(2-) + NADP(+) | intracellular | 1.1.1.271 | wcaG [STM2108] | -
UDP-N-acetylmuramate:NADP+ oxidoreductase | H(+) + UDP-N-acetyl-3-O-(1-carboxylatovinyl)-alpha-D-glucosamine + NADPH ⇌ NADP(+) + UDP-N-acetyl-alpha-D-muramate | intracellular | 1.1.1.158 | murB [STM4137] or MetaCyc_GH9O_5114_MONOMER | -
CDP-abequose:NADP+ 4-oxidoreductase | H(+) + CDP-4-dehydro-3,6-dideoxy-D-glucose(2-) + NADPH ⇌ CDP-alpha-D-abequose + NADP(+) | intracellular | 1.1.1.341, 4.2.1.- | rfbJ [STM2089] | -
CDP-4-dehydro-3,6-dideoxy-D-glucose:NADP+ 3-oxydoreductase | H(+) + CDP-4-dehydro-6-deoxy-D-glucose(2-) + NADPH ⇌ CDP-4-dehydro-3,6-dideoxy-D-glucose(2-) + H2O + NADP(+) | intracellular | 1.17.1.1 | rfbH [STM2090] or rfbI [STM2093] | -
CDP-4-dehydro-3,6-dideoxy-D-glucose:NAD+ 3-oxydoreductase | H(+) + NADH(2-) + CDP-4-dehydro-6-deoxy-D-glucose(2-) ⇌ CDP-4-dehydro-3,6-dideoxy-D-glucose(2-) + H2O + NAD(+) | intracellular | 1.17.1.1 | rfbH [STM2090] or rfbI [STM2093] | -
UDP-glucose:NAD+ 6-oxidoreductase | H2O + UDP-D-glucose(2-) + 2 NAD(+) ⇌ 3 H(+) + 2 NADH(2-) + UDP-alpha-D-glucuronate(3-) | intracellular | 1.1.1.22 | udg [STM2080] | -
UDP-N-acetyl-D-mannosamine:NAD+ 1-oxidoreductase | H2O + 2 NAD(+) + UDP-N-acetyl-alpha-D-mannosamine ⇌ 3 H(+) + 2 NADH(2-) + UDP-N-acetyl-alpha-D-mannosaminouronate | intracellular | 1.1.1.336 | wecC [STM3921] | -
UDP-N-acetylmuramate:NADP+ oxidoreductase | H(+) + NADH(2-) + UDP-N-acetyl-3-O-(1-carboxylatovinyl)-alpha-D-glucosamine ⇌ UDP-N-acetyl-alpha-D-muramate + NAD(+) | intracellular | 1.1.1.158 | murB [STM4137] | -
R07658 | NAD(+) + UDP-alpha-D-glucuronate(3-) ⇌ NADH(2-) + CO(2) + UDP-beta-L-threo-pentopyranos-4-ulose(2-) | intracellular | 1.1.1.305 | yfbG [STM2299] or MetaCyc_GH9O_680_MONOMER | -
R07659 | UDP-4-amino-4-deoxy-beta-L-arabinose + 2-oxoglutarate ⇌ UDP-beta-L-threo-pentopyranos-4-ulose(2-) + L-glutamate | intracellular | 2.6.1.87 | yfbE [STM2297] or MetaCyc_GH9O_682_MONOMER | -
L-glutamine:D-fructose-6-phosphate isomerase (deaminating) | L-glutamine zwitterion + beta-D-fructofuranose 6-phosphate(2-) ⇌ 2-ammonio-2-deoxy-D-glucopyranose 6-phosphate(1-) + L-glutamate | intracellular | 2.6.1.16 | glmS [STM3861] or nagB [STM0684] or cobB [STM1221] or MetaCyc_GH9O_4792_MONOMER | -
D-glucosamine-6-phosphate aminohydrolase (ketol isomerizing) | H2O + 2-ammonio-2-deoxy-D-glucopyranose 6-phosphate(1-) ⇌ NH4(+) + beta-D-fructofuranose 6-phosphate(2-) | intracellular | 3.5.99.6 | nagB [STM0684] or cobB [STM1221] or glmS [STM3861] or MetaCyc_GH9O_2855_MONOMER | -
alpha-D-Glucose 6-phosphate ketol-isomerase | beta-D-fructofuranose 6-phosphate(2-) ⇌ alpha-D-glucose 6-phosphate(2-) | intracellular | 5.3.1.9 | STM2757 or pgi [STM4221] or MetaCyc_GH9O_5189_MONOMER | -
Protein-N(pai)-phosphohistidine:sugar N(pai)-phosphotransferase | 2 H(+) + alpha-D-glucose 6-phosphate(2-) + Protein histidine ⇌ D-glucopyranose + Protein N(pi)-phospho-L-histidine | intracellular | 2.7.1.69 | ptsG [STM1203] or crr [STM2433] or STM2758 | -
Protein-N(pai)-phosphohistidine:sugar N(pai)-phosphotransferase | 2 H(+) + D-mannopyranose 6-phosphate(2-) + Protein histidine ⇌ D-mannopyranose + Protein N(pi)-phospho-L-histidine | intracellular | 2.7.1.69 | STM0574 or STM0575 or STM0576 or STM0577 or manX [STM1830] or manY [STM1831] or manZ [STM1832] or STM3769 [STM3769_S] or STM3770 or STM3771 or STM3772 or STM4535 or STM4536 or STM4537 or STM4538 | -
Protein-N(pai)-phosphohistidine:sugar N(pai)-phosphotransferase | 2 H(+) + N-acetyl-beta-muramate 6-phosphate + Protein histidine ⇌ N-acetylmuramate + Protein N(pi)-phospho-L-histidine | intracellular | 2.7.1.69 | crr [STM2433] | -
Protein-N(pai)-phosphohistidine:sugar N(pai)-phosphotransferase | 2 H(+) + N-acetyl-D-glucosamine 6-phosphate + Protein histidine ⇌ N-acetyl-D-glucosamine + Protein N(pi)-phospho-L-histidine | intracellular | 2.7.1.69 | nagE [STM0685] | -
D-Mannitol:NAD+ 2-oxidoreductase | H(+) + N-acetyl-D-glucosamine 6-phosphate + ADP ⇌ N-acetyl-D-glucosamine + ATP | intracellular | 2.7.1.59 | ycfX [STM1220] | -
chitobiose N-acetylglucosaminohydrolase | N,N'-diacetylchitobiose + H2O ⇌ 2 N-acetyl-D-glucosamine | intracellular | 3.2.1.52 | nagZ [STM1209] or MetaCyc_GH9O_2310_MONOMER | -
ATP:D-mannose 6-phosphotransferase | H(+) + D-mannopyranose 6-phosphate(2-) + ADP ⇌ D-mannopyranose + ATP | intracellular | 2.7.1.1, 2.7.1.7 | STM0574 or STM0575 or STM0576 or STM0577 or manX [STM1830] or manY [STM1831] or manZ [STM1832] or STM3769 [STM3769_S] or STM3770 or STM3771 or STM3772 or STM4535 or STM4536 or STM4537 or STM4538 | -
alpha-D-Glucose 1-phosphate 1,6-phosphomutase | alpha-D-glucose 6-phosphate(2-) ⇌ alpha-D-glucose 1-phosphate(2-) | intracellular | 5.4.2.10, 5.4.2.2, 5.4.2.5, 5.4.2.6, 5.4.2.8 | pgm [STM0698] or MetaCyc_GH9O_2836_MONOMER | -
UTP:alpha-D-glucose-1-phosphate uridylyltransferase | H(+) + diphosphate(3-) + UDP-D-glucose(2-) ⇌ H(+) + UTP (3-) + alpha-D-glucose 1-phosphate(2-) | intracellular | 2.7.7.9 | galU [STM1752] or galF [STM2098] or MetaCyc_GH9O_930_MONOMER or MetaCyc_GH9O_1487_MONOMER | -
UDP-glucose:alpha-D-galactose-1-phosphate uridylyltransferase | alpha-D-galactose 1-phosphate(2-) + UDP-D-glucose(2-) ⇌ alpha-D-glucose 1-phosphate(2-) + UDP-alpha-D-galactose | intracellular | 2.7.7.12 | galT [STM0775] or MetaCyc_GH9O_2743_MONOMER | -
CTP:alpha-D-glucose-1-phosphate cytidylyltransferase | H(+) + diphosphate(3-) + CDP-D-glucose(2-) ⇌ H(+) + CTP(3-) + alpha-D-glucose 1-phosphate(2-) | intracellular | 2.7.7.33 | rfbF [STM2092] | -
ATP:alpha-D-glucose-1-phosphate adenylyltransferase | H(+) + ATP + alpha-D-glucose 1-phosphate(2-) ⇌ diphosphate(3-) + ADP-D-glucose | intracellular | 2.7.7.27 | glgC [STM3536] or MetaCyc_GH9O_4380_MONOMER | -
GTP:alpha-D-mannose-1-phosphate guanylyltransferase | H(+) + GTP + alpha-D-mannose 1-phosphate(2-) ⇌ diphosphate(3-) + GDP-alpha-D-mannose | intracellular | 2.7.7.13 | rfbM [STM2084] or manC [STM2105_S] or MetaCyc_GH9O_923_MONOMER | -
GDP-mannose 4,6-hydro-lyase (GDP-4-dehydro-6-deoxy-D-mannose-forming) | H2O + GDP-4-dehydro-6-deoxy-alpha-D-mannose(2-) ⇌ GDP-alpha-D-mannose | intracellular | 4.2.1.47 | gmd [STM2109] | -
GDP:D-mannose-1-phosphate guanylyltransferase | H(+) + GDP-alpha-D-mannose + phosphate ⇌ H(+) + GDP(2-) + alpha-D-mannose 1-phosphate(2-) | intracellular | 2.7.7.22 | rfbM [STM2084] or manC [STM2105_S] | -
D-mannose 6-phosphate 1,6-phosphomutase | alpha-D-mannose 1-phosphate(2-) ⇌ D-mannopyranose 6-phosphate(2-) | intracellular | 5.4.2.8 | rfbK [STM2083] or cpsG [STM2104] or MetaCyc_GH9O_924_MONOMER | -
D-mannose-6-phosphate aldose-ketose-isomerase | beta-D-fructofuranose 6-phosphate(2-) ⇌ D-mannopyranose 6-phosphate(2-) | intracellular | 5.3.1.8 | manA [STM1467] or MetaCyc_GH9O_1849_MONOMER | -
UTP:N-acetyl-alpha-D-glucosamine-1-phosphate uridylyltransferase | H(+) + diphosphate(3-) + UDP-N-acetyl-alpha-D-glucosamine(2-) ⇌ H(+) + UTP (3-) + N-acetyl-alpha-D-glucosamine 1-phosphate(2-) | intracellular | 2.7.7.23 | glmU [STM3862] or MetaCyc_GH9O_4793_MONOMER | -
Acetyl-CoA:D-glucosamine-1-phosphate N-acetyltransferase | H(+) + CoA + N-acetyl-alpha-D-glucosamine 1-phosphate(2-) ⇌ acetyl-CoA(4-) + alpha-D-glucosamine 1-phosphate(1-) | intracellular | 2.3.1.157 | glmU [STM3862] or MetaCyc_GH9O_4793_MONOMER | -
acetyl-CoA:D-glucosamine-6-phosphate N-acetyltransferase | H(+) + CoA + N-acetyl-D-glucosamine 6-phosphate ⇌ acetyl-CoA(4-) + 2-ammonio-2-deoxy-D-glucopyranose 6-phosphate(1-) | intracellular | 2.3.1.4 | nagA [STM0683] | -
N-Acetyl-D-glucosamine-6-phosphate amidohydrolase | H2O + N-acetyl-D-glucosamine 6-phosphate ⇌ acetate + 2-ammonio-2-deoxy-D-glucopyranose 6-phosphate(1-) | intracellular | 3.5.1.25 | nagA [STM0683] or MetaCyc_GH9O_2856_MONOMER | -
D-Glucosamine 1-phosphate 1,6-phosphomutase | alpha-D-glucosamine 1-phosphate(1-) ⇌ 2-ammonio-2-deoxy-D-glucopyranose 6-phosphate(1-) | intracellular | 5.4.2.10, 5.4.2.2 | mrsA [STM3294] or MetaCyc_GH9O_4098_MONOMER | -
UTP:alpha-D-galactose-1-phosphate uridylyltransferase | H(+) + diphosphate(3-) + UDP-alpha-D-galactose ⇌ H(+) + UTP (3-) + alpha-D-galactose 1-phosphate(2-) | intracellular | 2.7.7.10 | galT [STM0775] or MetaCyc_GH9O_2743_MONOMER | -
ATP:D-galactose 1-phosphotransferase | H(+) + alpha-D-galactose 1-phosphate(2-) + ADP ⇌ ATP + D-galactopyranose | intracellular | 2.7.1.6 | galK [STM0774] | -
UDP-glucose 4-epimerase | UDP-D-glucose(2-) ⇌ UDP-alpha-D-galactose | intracellular | 5.1.3.2 | galE [STM0776] or MetaCyc_GH9O_2742_MONOMER | -
ATP:alpha-D-glucose 6-phosphotransferase | H(+) + alpha-D-glucose 6-phosphate(2-) + ADP ⇌ ATP + alpha-D-glucose | intracellular | 2.7.1.1, 2.7.1.2 | glk [STM2403] | -
Polyphosphate:D-glucose 6-phosphotransferase | an oligophosphate + alpha-D-glucose ⇌ an oligophosphate + alpha-D-glucose 6-phosphate(2-) | intracellular | 2.7.1.63 | glk [STM2403] | -
ATP:D-fructose 6-phosphotransferase | H(+) + ADP + beta-D-fructofuranose 6-phosphate(2-) ⇌ beta-D-fructofuranose + ATP | intracellular | 2.7.1.1, 2.7.1.4 | yajF [STM0393] or STM4066 | -
UDP-N-acetyl-D-glucosamine 2-epimerase | H2O + UDP-N-acetyl-alpha-D-glucosamine(2-) ⇌ H(+) + UDP + N-acetyl-alpha-D-mannosamine | intracellular | 3.2.1.-, 3.2.1.183, 5.1.3.14 | wecB [STM3920] | -
ATP:N-acyl-D-mannosamine 6-phosphotransferase | H(+) + N-acetyl-D-mannosamine-6-phosphate + ADP ⇌ ATP + N-acetyl-alpha-D-mannosamine | intracellular | 2.7.1.59, 2.7.1.60 | nanK [STM3336] | -
D-Mannitol:NAD+ 2-oxidoreductase | pyruvate + N-acetyl-alpha-D-mannosamine ⇌ N-acetylneuraminate | intracellular | 4.1.3.3 | nanA [STM3339] | -
R07660 | H(+) + UDP-4-deoxy-4-formamido-beta-L-arabinose + (6S)-5,6,7,8-tetrahydrofolate ⇌ UDP-4-amino-4-deoxy-beta-L-arabinose + 10-formyltetrahydrofolate(2-) | intracellular | 2.1.2.13 | yfbG [STM2299] or MetaCyc_GH9O_680_MONOMER | -
UDP-4-deoxy-4-formamido-L-arabinose:undecaprenyl-phosphate 4-deoxy-4-formamido-L-arabinosyltransferase | UDP-4-deoxy-4-formamido-beta-L-arabinose + ditrans,octacis-undecaprenyl phosphate ⇌ 4-deoxy-4-formamido-alpha-L-arabinopyranosyl di-trans,octa-cis-undecaprenyl phosphate + UDP | intracellular | 2.4.2.-, 2.7.8.30, 2.7.8.- | pmrF [STM2298] | -
UDP-N-acetyl-D-glucosamine 2-epimerase | UDP-N-acetyl-alpha-D-glucosamine(2-) ⇌ UDP-N-acetyl-alpha-D-mannosamine | intracellular | 5.1.3.14 | wecB [STM3920] or MetaCyc_GH9O_4855_MONOMER | -
Phosphoenolpyruvate:UDP-N-acetyl-D-glucosamine 1-carboxyvinyl-transferase | UDP-N-acetyl-alpha-D-glucosamine(2-) + phosphoenolpyruvate ⇌ UDP-N-acetyl-3-O-(1-carboxylatovinyl)-alpha-D-glucosamine + phosphate | intracellular | 2.5.1.7 | murA [STM3307] or MetaCyc_GH9O_4114_MONOMER | -
N-Acetyl-D-glucosamine 6-phosphate 2-epimerase | N-acetyl-D-glucosamine 6-phosphate ⇌ N-acetyl-D-mannosamine-6-phosphate | intracellular | 5.1.3.9 | STM1129 or nanE [STM3337] or MetaCyc_GH9O_2408_MONOMER or MetaCyc_GH9O_4151_MONOMER | -
N-acetylmuramate 6-phosphate hydro-lyase (N-acetyl-D-glucosamine 6-phosphate forming) | (R)-lactate + N-acetyl-D-glucosamine 6-phosphate ⇌ N-acetyl-beta-muramate 6-phosphate + H2O | intracellular | 4.2.1.126 | STM2571 or MetaCyc_GH9O_353_MONOMER | -
CDPglucose 4,6-hydro-lyase | CDP-4-dehydro-6-deoxy-D-glucose(2-) + H2O ⇌ CDP-D-glucose(2-) | intracellular | 4.2.1.45 | rfbG [STM2091] | -

Genes: ptsG, crr, STM2758, STM2757, pgi, MetaCyc_GH9O_5189_MONOMER, pgm, MetaCyc_GH9O_2836_MONOMER, glk, galU, galF, MetaCyc_GH9O_930_MONOMER, MetaCyc_GH9O_1487_MONOMER, udg, STM0574, STM0575, STM0576, STM0577, manX, manY, manZ, STM3769, STM3770, STM3771, STM3772, STM4535, STM4536, STM4537, STM4538, yajF, STM4066, manA, MetaCyc_GH9O_1849_MONOMER, rfbK, cpsG, MetaCyc_GH9O_924_MONOMER, wcaG, gmd, rfbM, manC, MetaCyc_GH9O_923_MONOMER, galE, MetaCyc_GH9O_2742_MONOMER, galT, MetaCyc_GH9O_2743_MONOMER, galK, glmS, nagB, cobB, MetaCyc_GH9O_4792_MONOMER, rfbF, glgC, MetaCyc_GH9O_4380_MONOMER, ycfX, glmU, MetaCyc_GH9O_4793_MONOMER, wecB, nanK, MetaCyc_GH9O_2855_MONOMER, nagA, MetaCyc_GH9O_2856_MONOMER, mrsA, MetaCyc_GH9O_4098_MONOMER, yfbE, MetaCyc_GH9O_682_MONOMER, yfbG, MetaCyc_GH9O_680_MONOMER, pmrF, MetaCyc_GH9O_4855_MONOMER, wecC, murA, MetaCyc_GH9O_4114_MONOMER, murB, MetaCyc_GH9O_5114_MONOMER, STM1129, nanE, MetaCyc_GH9O_2408_MONOMER, MetaCyc_GH9O_4151_MONOMER, STM2571, MetaCyc_GH9O_353_MONOMER, nagZ, MetaCyc_GH9O_2310_MONOMER, nanA, rfbJ, nagE, rfbG, rfbH, rfbI

Subsystem: Amino sugar and nucleotide sugar metabolism